Cardiolipin Biosynthesis CL(20:4(5Z,8Z,11Z,14Z)/16:1(9Z)/16:1(9Z)/20:3(11Z,14Z,17Z)) (SMP0688771)

Organism: Rattus norvegicus
Category: Metabolite Pathway / Metabolic

Description:
Cardiolipin (CL) is an important component of the inner mitochondrial membrane where it constitutes about 20% of the total lipid composition. It is essential for the optimal function of numerous enzymes that are involved in mitochondrial energy metabolism (Wikipedia). Cardiolipin biosynthesis occurs mainly in the mitochondria, but there also exists an alternative synthesis route for CDP-diacylglycerol that takes place in the endoplasmic reticulum. This second route may supplement this pathway. All membrane-localized enzymes are coloured dark green in the image. First, dihydroxyacetone phosphate (or glycerone phosphate) from glycolysis is used by the cytosolic enzyme glycerol-3-phosphate dehydrogenase [NAD(+)] to synthesize sn-glycerol 3-phosphate. Second, the mitochondrial outer membrane enzyme glycerol-3-phosphate acyltransferase esterifies an acyl-group to the sn-1 position of sn-glycerol 3-phosphate to form 1-acyl-sn-glycerol 3-phosphate (lysophosphatidic acid or LPA). Third, the enzyme 1-acyl-sn-glycerol-3-phosphate acyltransferase converts LPA into phosphatidic acid (PA or 1,2-diacyl-sn-glycerol 3-phosphate) by esterifying an acyl-group to the sn-2 position of the glycerol backbone. PA is then transferred to the inner mitochondrial membrane to continue cardiolipin synthesis. Fourth, magnesium-dependent phosphatidate cytidylyltransferase catalyzes the conversion of PA into CDP-diacylglycerol. Fifth, CDP-diacylglycerol--glycerol-3-phosphate 3-phosphatidyltransferase synthesizes phosphatidylglycerophosphate (PGP). Sixth, phosphatidylglycerophosphatase and protein-tyrosine phosphatase dephosphorylates PGP to form phosphatidylglycerol (PG). Last, cardiolipin synthase catalyzes the synthesis of cardiolipin by transferring a phosphatidyl group from a second CDP-diacylglycerol to PG. It requires a divalent metal cation cofactor.

References:
PMID 15057822, PMID 22673903, PMID 15489334, PMID 15632090